EMBL GEMs Eubacterium plexicaudatum ASF492: Cell Envelope Biosynthesis
Organism: Eubacterium plexicaudatum ASF492
106 reactions and 45 genes.
The model file names no subsystems; reactions are grouped by the subsystem or pathway that their identifiers have in BiGG, VMH, KEGG or MetaCyc, so a group may be only a fragment of its pathway.

reaction | equation | compartment | EC | gene rule | PMID
3OAR40: 3-oxoacyl-[acyl-carrier-protein] reductase (n-C4:0) | Acetoacetyl-ACP + H+ + Nicotinamide adenine dinucleotide phosphate - reduced ⇌ (3R)-3-Hydroxyacyl-[acyl-carrier protein] + Nicotinamide adenine dinucleotide phosphate | cytosol | 1.1.1.100 | WP_004053467.1 or WP_004066998.1 or WP_004067010.1 or WP_040470346.1 | -
3HAD40: 3-hydroxyacyl-[acyl-carrier-protein] dehydratase (n-C4:0) | (3R)-3-Hydroxyacyl-[acyl-carrier protein] → But-2-enoyl-[acyl-carrier protein] + H2O | cytosol | 4.2.1.58 | WP_004067007.1 | -
EAR40x: Enoyl-[acyl-carrier-protein] reductase (NADH) (n-C4:0) | But-2-enoyl-[acyl-carrier protein] + H+ + Nicotinamide adenine dinucleotide - reduced → Butyryl-ACP (n-C4:0ACP) + Nicotinamide adenine dinucleotide | cytosol | 2.3.1.- | WP_004067014.1 | -
3OAS60: 3-oxoacyl-[acyl-carrier-protein] synthase (n-C6:0) | Butyryl-ACP (n-C4:0ACP) + H+ + Malonyl-[acyl-carrier protein] → 3-Oxohexanoyl-[acyl-carrier protein] + Acyl carrier protein + CO2 | cytosol | 2.3.1.86 | WP_004067005.1 or WP_004067008.1 | -
3OAR60: 3-oxoacyl-[acyl-carrier-protein] reductase (n-C6:0) | 3-Oxohexanoyl-[acyl-carrier protein] + H+ + Nicotinamide adenine dinucleotide phosphate - reduced ⇌ (R)-3-Hydroxyhexanoyl-[acyl-carrier protein] + Nicotinamide adenine dinucleotide phosphate | cytosol | 2.3.1.86 | WP_004053467.1 or WP_004066998.1 or WP_004067010.1 or WP_040470346.1 | -
3HAD60: 3-hydroxyacyl-[acyl-carrier-protein] dehydratase (n-C6:0) | (R)-3-Hydroxyhexanoyl-[acyl-carrier protein] → H2O + Trans-Hex-2-enoyl-[acyl-carrier protein] | cytosol | 4.2.1.59 | WP_004067007.1 | -
EAR60x: Enoyl-[acyl-carrier-protein] reductase (NADH) (n-C6:0) | H+ + Nicotinamide adenine dinucleotide - reduced + Trans-Hex-2-enoyl-[acyl-carrier protein] → Hexanoyl-ACP (n-C6:0ACP) + Nicotinamide adenine dinucleotide | cytosol | 2.3.1.- | WP_004067014.1 | -
3OAS80: 3-oxoacyl-[acyl-carrier-protein] synthase (n-C8:0) | H+ + Hexanoyl-ACP (n-C6:0ACP) + Malonyl-[acyl-carrier protein] → 3-Oxooctanoyl-[acyl-carrier protein] + Acyl carrier protein + CO2 | cytosol | 2.3.1.86 | WP_004067005.1 or WP_004067008.1 | -
3OAR80: 3-oxoacyl-[acyl-carrier-protein] reductase (n-C8:0) | 3-Oxooctanoyl-[acyl-carrier protein] + H+ + Nicotinamide adenine dinucleotide phosphate - reduced ⇌ (R)-3-Hydroxyoctanoyl-[acyl-carrier protein] + Nicotinamide adenine dinucleotide phosphate | cytosol | 2.3.1.86 | WP_004053467.1 or WP_004066998.1 or WP_004067010.1 or WP_040470346.1 | -
3HAD80: 3-hydroxyacyl-[acyl-carrier-protein] dehydratase (n-C8:0) | (R)-3-Hydroxyoctanoyl-[acyl-carrier protein] → H2O + Trans-Oct-2-enoyl-[acyl-carrier protein] | cytosol | 4.2.1.59 | WP_004067007.1 | -
EAR80x: Enoyl-[acyl-carrier-protein] reductase (NADH) (n-C8:0) | H+ + Nicotinamide adenine dinucleotide - reduced + Trans-Oct-2-enoyl-[acyl-carrier protein] → Nicotinamide adenine dinucleotide + Octanoyl-ACP (n-C8:0ACP) | cytosol | 2.3.1.- | WP_004067014.1 | -
3OAS100: 3-oxoacyl-[acyl-carrier-protein] synthase (n-C10:0) | H+ + Malonyl-[acyl-carrier protein] + Octanoyl-ACP (n-C8:0ACP) → 3-Oxodecanoyl-[acyl-carrier protein] + Acyl carrier protein + CO2 | cytosol | 2.3.1.86 | WP_004067005.1 or WP_004067008.1 | -
3OAR100: 3-oxoacyl-[acyl-carrier-protein] reductase (n-C10:0) | 3-Oxodecanoyl-[acyl-carrier protein] + H+ + Nicotinamide adenine dinucleotide phosphate - reduced ⇌ (R)-3-Hydroxydecanoyl-[acyl-carrier protein] + Nicotinamide adenine dinucleotide phosphate | cytosol | 2.3.1.86 | WP_004053467.1 or WP_004066998.1 or WP_004067010.1 or WP_040470346.1 | -
3HAD100: 3-hydroxyacyl-[acyl-carrier-protein] dehydratase (n-C10:0) | (R)-3-Hydroxydecanoyl-[acyl-carrier protein] → H2O + Trans-Dec-2-enoyl-[acyl-carrier protein] | cytosol | 4.2.1.59 | WP_004067007.1 | -
EAR100x: Enoyl-[acyl-carrier-protein] reductase (NADH) (n-C10:0) | H+ + Nicotinamide adenine dinucleotide - reduced + Trans-Dec-2-enoyl-[acyl-carrier protein] → Decanoyl-ACP (n-C10:0ACP) + Nicotinamide adenine dinucleotide | cytosol | 2.3.1.- | WP_004067014.1 | -
3OAS120: 3-oxoacyl-[acyl-carrier-protein] synthase (n-C12:0) | Decanoyl-ACP (n-C10:0ACP) + H+ + Malonyl-[acyl-carrier protein] → 3-Oxododecanoyl-[acyl-carrier protein] + Acyl carrier protein + CO2 | cytosol | 2.3.1.86 | WP_004067005.1 or WP_004067008.1 | -
3OAR120: 3-oxoacyl-[acyl-carrier-protein] reductase (n-C12:0) | 3-Oxododecanoyl-[acyl-carrier protein] + H+ + Nicotinamide adenine dinucleotide phosphate - reduced ⇌ (R)-3-Hydroxydodecanoyl-[acyl-carrier protein] + Nicotinamide adenine dinucleotide phosphate | cytosol | 2.3.1.86 | WP_004053467.1 or WP_004066998.1 or WP_004067010.1 or WP_040470346.1 | -
3HAD120: 3-hydroxyacyl-[acyl-carrier-protein] dehydratase (n-C12:0) | (R)-3-Hydroxydodecanoyl-[acyl-carrier protein] → H2O + Trans-Dodec-2-enoyl-[acyl-carrier protein] | cytosol | 4.2.1.59 | WP_004067007.1 | -
EAR120x: Enoyl-[acyl-carrier-protein] reductase (NADH) (n-C12:0) | H+ + Nicotinamide adenine dinucleotide - reduced + Trans-Dodec-2-enoyl-[acyl-carrier protein] → Dodecanoyl-ACP (n-C12:0ACP) + Nicotinamide adenine dinucleotide | cytosol | 2.3.1.- | WP_004067014.1 | -
3OAS140: 3-oxoacyl-[acyl-carrier-protein] synthase (n-C14:0) | Dodecanoyl-ACP (n-C12:0ACP) + H+ + Malonyl-[acyl-carrier protein] → 3-Oxotetradecanoyl-[acyl-carrier protein] + Acyl carrier protein + CO2 | cytosol | 2.3.1.86 | WP_004067005.1 or WP_004067008.1 | -
3OAR140: 3-oxoacyl-[acyl-carrier-protein] reductase (n-C14:0) | 3-Oxotetradecanoyl-[acyl-carrier protein] + H+ + Nicotinamide adenine dinucleotide phosphate - reduced ⇌ (R)-3-Hydroxytetradecanoyl-[acyl-carrier protein] + Nicotinamide adenine dinucleotide phosphate | cytosol | 2.3.1.86 | WP_004053467.1 or WP_004066998.1 or WP_004067010.1 or WP_040470346.1 | -
3HAD140: 3-hydroxyacyl-[acyl-carrier-protein] dehydratase (n-C14:0) | (R)-3-Hydroxytetradecanoyl-[acyl-carrier protein] → H2O + Trans-Tetradec-2-enoyl-[acyl-carrier protein] | cytosol | 4.2.1.59 | WP_004067007.1 | -
EAR140x: Enoyl-[acyl-carrier-protein] reductase (NADH) (n-C14:0) | H+ + Nicotinamide adenine dinucleotide - reduced + Trans-Tetradec-2-enoyl-[acyl-carrier protein] → Myristoyl-ACP (n-C14:0ACP) + Nicotinamide adenine dinucleotide | cytosol | 2.3.1.- | WP_004067014.1 | -
3OAS160: 3-oxoacyl-[acyl-carrier-protein] synthase (n-C16:0) | H+ + Malonyl-[acyl-carrier protein] + Myristoyl-ACP (n-C14:0ACP) → 3-Oxohexadecanoyl-[acyl-carrier protein] + Acyl carrier protein + CO2 | cytosol | 2.3.1.86 | WP_004067005.1 or WP_004067008.1 | -
3OAR160: 3-oxoacyl-[acyl-carrier-protein] reductase (n-C16:0) | 3-Oxohexadecanoyl-[acyl-carrier protein] + H+ + Nicotinamide adenine dinucleotide phosphate - reduced ⇌ R-3-hydroxypalmitoyl-[acyl-carrier protein] + Nicotinamide adenine dinucleotide phosphate | cytosol | 2.3.1.86 | WP_004053467.1 or WP_004066998.1 or WP_004067010.1 or WP_040470346.1 | -
3HAD160: 3-hydroxyacyl-[acyl-carrier-protein] dehydratase (n-C16:0) | R-3-hydroxypalmitoyl-[acyl-carrier protein] → H2O + Trans-Hexadec-2-enoyl-[acyl-carrier protein] | cytosol | 4.2.1.59 | WP_004067007.1 | -
EAR160x: Enoyl-[acyl-carrier-protein] reductase (NADH) (n-C16:0) | H+ + Nicotinamide adenine dinucleotide - reduced + Trans-Hexadec-2-enoyl-[acyl-carrier protein] → Nicotinamide adenine dinucleotide + Palmitoyl-ACP (n-C16:0ACP) | cytosol | 1.3.1.9 | WP_004067014.1 | -
3OAS180: 3-oxoacyl-[acyl-carrier-protein] synthase (n-C18:0) | H+ + Malonyl-[acyl-carrier protein] + Palmitoyl-ACP (n-C16:0ACP) → 3-Oxooctadecanoyl-[acyl-carrier protein] + Acyl carrier protein + CO2 | cytosol | 2.3.1.41 | WP_004067005.1 or WP_004067008.1 | -
3OAR180: 3-oxoacyl-[acyl-carrier-protein] reductase (n-C18:0) | 3-Oxooctadecanoyl-[acyl-carrier protein] + H+ + Nicotinamide adenine dinucleotide phosphate - reduced ⇌ (R)-3-Hydroxyoctadecanoyl-[acyl-carrier protein] + Nicotinamide adenine dinucleotide phosphate | cytosol | 1.1.1.100 | WP_004053467.1 or WP_004066998.1 or WP_004067010.1 or WP_040470346.1 | -
3HAD180: 3-hydroxyacyl-[acyl-carrier-protein] dehydratase (n-C18:0) | (R)-3-Hydroxyoctadecanoyl-[acyl-carrier protein] → H2O + Trans-octadec-2-enoyl-[acyl-carrier protein] | cytosol | 4.2.1.61 | WP_004067007.1 | -
EAR180x: Enoyl-[acyl-carrier-protein] reductase (NADH) (n-C18:0) | H+ + Nicotinamide adenine dinucleotide - reduced + Trans-octadec-2-enoyl-[acyl-carrier protein] → Nicotinamide adenine dinucleotide + Octadecanoyl-ACP (n-C18:0ACP) | cytosol | 1.3.1.9 | WP_004067014.1 | -
AACPS1: Acyl-[acyl-carrier-protein] synthetase (n-C14:0) | Acyl carrier protein + ATP + Tetradecanoate (n-C14:0) → AMP + Myristoyl-ACP (n-C14:0ACP) + Diphosphate | cytosol | 6.2.1.20 | - | -
AACPS2: Acyl-[acyl-carrier-protein] synthetase  (n-C14:1) | Acyl carrier protein + ATP + Tetradecenoate (n-C14:1) → AMP + Diphosphate + Cis-tetradec-7-enoyl-[acyl-carrier protein] (n-C14:1) | cytosol | 6.2.1.20 | - | -
3OAS161: 3-oxoacyl-[acyl-carrier-protein] synthase (n-C16:1) | H+ + Malonyl-[acyl-carrier protein] + Cis-tetradec-7-enoyl-[acyl-carrier protein] (n-C14:1) → 3-oxo-cis-palm-9-eoyl-[acyl-carrier protein] + Acyl carrier protein + CO2 | cytosol | 2.3.1.41 | WP_004067005.1 or WP_004067008.1 | -
3OAR161: 3-oxoacyl-[acyl-carrier-protein] reductase (n-C16:1) | 3-oxo-cis-palm-9-eoyl-[acyl-carrier protein] + H+ + Nicotinamide adenine dinucleotide phosphate - reduced → (R)-3-hydroxy-cis-palm-9-eoyl-[acyl-carrier protein] + Nicotinamide adenine dinucleotide phosphate | cytosol | 1.1.1.100 | WP_004053467.1 or WP_004066998.1 or WP_004067010.1 or WP_040470346.1 | -
3HAD161: 3-hydroxyacyl-[acyl-carrier-protein] dehydratase (n-C16:1) | (R)-3-hydroxy-cis-palm-9-eoyl-[acyl-carrier protein] → H2O + Trans-3-cis-9-palmitoleoyl-[acyl-carrier protein] | cytosol | 4.2.1.61 | WP_004067007.1 | -
EAR161x: Enoyl-[acyl-carrier-protein] reductase (NADH) (n-C16:1) | H+ + Nicotinamide adenine dinucleotide - reduced + Trans-3-cis-9-palmitoleoyl-[acyl-carrier protein] → Cis-hexadec-9-enoyl-[acyl-carrier protein] (n-C16:1) + Nicotinamide adenine dinucleotide | cytosol | 1.3.1.9 | WP_004067014.1 | -
3OAS181: 3-oxoacyl-[acyl-carrier-protein] synthase (n-C18:1) | H+ + Cis-hexadec-9-enoyl-[acyl-carrier protein] (n-C16:1) + Malonyl-[acyl-carrier protein] → 3-oxo-cis-vacc-11-enoyl-[acyl-carrier protein] + Acyl carrier protein + CO2 | cytosol | 2.3.1.179 | WP_004067005.1 or WP_004067008.1 | -
3OAR181: 3-oxoacyl-[acyl-carrier-protein] reductase (n-C18:1) | 3-oxo-cis-vacc-11-enoyl-[acyl-carrier protein] + H+ + Nicotinamide adenine dinucleotide phosphate - reduced → (R)-3-hydroxy-cis-vacc-11-enoyl-[acyl-carrier protein] + Nicotinamide adenine dinucleotide phosphate | cytosol | 1.1.1.100 | WP_004053467.1 or WP_004066998.1 or WP_004067010.1 or WP_040470346.1 | -
3HAD181: 3-hydroxyacyl-[acyl-carrier-protein] dehydratase (n-C18:1) | (R)-3-hydroxy-cis-vacc-11-enoyl-[acyl-carrier protein] → H2O + Trans-3-cis-11-vacceoyl-[acyl-carrier protein] | cytosol | 4.2.1.61 | WP_004067007.1 | -
EAR181x: Enoyl-[acyl-carrier-protein] reductase (NADH) (n-C18:1) | H+ + Nicotinamide adenine dinucleotide - reduced + Trans-3-cis-11-vacceoyl-[acyl-carrier protein] → Nicotinamide adenine dinucleotide + Cis-octadec-11-enoyl-[acyl-carrier protein] (n-C18:1) | cytosol | 1.3.1.9 | WP_004067014.1 | -
AACPS3: Acyl-[acyl-carrier-protein] synthetase  (n-C16:0) | Acyl carrier protein + ATP + Hexadecanoate (n-C16:0) → AMP + Palmitoyl-ACP (n-C16:0ACP) + Diphosphate | cytosol | 6.2.1.20 | - | -
AACPS4: Acyl-[acyl-carrier-protein] synthetase  (n-C16:1) | Acyl carrier protein + ATP + Hexadecenoate (n-C16:1) → AMP + Cis-hexadec-9-enoyl-[acyl-carrier protein] (n-C16:1) + Diphosphate | cytosol | - | - | -
AACPS5: Acyl-[acyl-carrier-protein] synthetase  (n-C18:1) | Acyl carrier protein + ATP + Octadecenoate (n-C18:1) → AMP + Cis-octadec-11-enoyl-[acyl-carrier protein] (n-C18:1) + Diphosphate | cytosol | - | - | -
AACPS6: Acyl-[acyl-carrier-protein] synthetase  (n-C18:0) | Acyl carrier protein + ATP + Octadecanoate (n-C18:0) → AMP + Octadecanoyl-ACP (n-C18:0ACP) + Diphosphate | cytosol | 6.2.1.20 | - | -
AACPS7: Acyl-[acyl-carrier-protein] synthetase  (n-C12:0) | Acyl carrier protein + ATP + Dodecanoate (n-C12:0) → AMP + Dodecanoyl-ACP (n-C12:0ACP) + Diphosphate | cytosol | 6.2.1. | - | -
T2DECAI: Trans-2-decenoyl-ACP isomerase | Trans-Dec-2-enoyl-[acyl-carrier protein] ⇌ Cis-dec-3-enoyl-[acyl-carrier protein] (n-C10:1) | cytosol | - | - | -
3OAS121: 3-oxoacyl-[acyl-carrier-protein] synthase (n-C12:1) | Cis-dec-3-enoyl-[acyl-carrier protein] (n-C10:1) + H+ + Malonyl-[acyl-carrier protein] → 3-oxo-cis-dodec-5-enoyl-[acyl-carrier protein] + Acyl carrier protein + CO2 | cytosol | 2.3.1.41 | WP_004067005.1 or WP_004067008.1 | -
3OAR121: 3-oxoacyl-[acyl-carrier-protein] reductase (n-C12:1) | 3-oxo-cis-dodec-5-enoyl-[acyl-carrier protein] + H+ + Nicotinamide adenine dinucleotide phosphate - reduced → (R)-3-hydroxy-cis-dodec-5-enoyl-[acyl-carrier protein] + Nicotinamide adenine dinucleotide phosphate | cytosol | 1.1.1.100 | WP_004053467.1 or WP_004066998.1 or WP_004067010.1 or WP_040470346.1 | -
3HAD121: 3-hydroxyacyl-[acyl-carrier-protein] dehydratase (n-C12:1) | (R)-3-hydroxy-cis-dodec-5-enoyl-[acyl-carrier protein] → H2O + Trans-3-cis-5-dodecenoyl-[acyl-carrier protein] | cytosol | 4.2.1.61 | WP_004067007.1 | -
EAR121x: Enoyl-[acyl-carrier-protein] reductase (NADH) (n-C12:1) | H+ + Nicotinamide adenine dinucleotide - reduced + Trans-3-cis-5-dodecenoyl-[acyl-carrier protein] → Cis-dodec-5-enoyl-[acyl-carrier protein] (n-C12:1) + Nicotinamide adenine dinucleotide | cytosol | 1.3.1.9 | WP_004067014.1 | -
3OAS141: 3-oxoacyl-[acyl-carrier-protein] synthase (n-C14:1) | Cis-dodec-5-enoyl-[acyl-carrier protein] (n-C12:1) + H+ + Malonyl-[acyl-carrier protein] → 3-oxo-cis-myristol-7-eoyl-[acyl-carrier protein] + Acyl carrier protein + CO2 | cytosol | 2.3.1.41 | WP_004067005.1 or WP_004067008.1 | -
3OAR141: 3-oxoacyl-[acyl-carrier-protein] reductase (n-C14:1) | 3-oxo-cis-myristol-7-eoyl-[acyl-carrier protein] + H+ + Nicotinamide adenine dinucleotide phosphate - reduced → (R)-3-hydroxy-cis-myristol-7-eoyl-[acyl-carrier protein] + Nicotinamide adenine dinucleotide phosphate | cytosol | 1.1.1.100 | WP_004053467.1 or WP_004066998.1 or WP_004067010.1 or WP_040470346.1 | -
3HAD141: 3-hydroxyacyl-[acyl-carrier-protein] dehydratase (n-C14:1) | (R)-3-hydroxy-cis-myristol-7-eoyl-[acyl-carrier protein] → H2O + Trans-3-cis-7-myristoleoyl-[acyl-carrier protein] | cytosol | 4.2.1.61 | WP_004067007.1 | -
EAR141x: Enoyl-[acyl-carrier-protein] reductase (NADH) (n-C14:1) | H+ + Nicotinamide adenine dinucleotide - reduced + Trans-3-cis-7-myristoleoyl-[acyl-carrier protein] → Nicotinamide adenine dinucleotide + Cis-tetradec-7-enoyl-[acyl-carrier protein] (n-C14:1) | cytosol | 1.3.1.9 | WP_004067014.1 | -
ALAALAr: D-alanine-D-alanine ligase (reversible) | 2 D-Alanine + ATP ⇌ ADP + D-Alanyl-D-alanine + H+ + Phosphate | cytosol | 6.3.2.4 | WP_004053675.1 or WP_004064585.1 | -
UGMDDS: UDP-N-acetylmuramoyl-L-alanyl-D-glutamyl-meso-2,6-diaminopimeloyl-D-alanyl-D-alanine synthetase | D-Alanyl-D-alanine + ATP + UDP-N-acetylmuramoyl-L-alanyl-D-gamma-glutamyl-meso-2,6-diaminopimelate → ADP + H+ + Phosphate + UDP-N-acetylmuramoyl-L-alanyl-D-glutamyl-meso-2,6-diaminopimeloyl-D-alanyl-D-alanine | cytosol | 6.3.2.10 | WP_004064583.1 | -
PAPPT3: Phospho-N-acetylmuramoyl-pentapeptide-transferase (meso-2,6-diaminopimelate) | Undecaprenyl phosphate + UDP-N-acetylmuramoyl-L-alanyl-D-glutamyl-meso-2,6-diaminopimeloyl-D-alanyl-D-alanine → Undecaprenyl-diphospho-N-acetylmuramoyl-L-alanyl-D-glutamyl-meso-2,6-diaminopimeloyl-D-alanyl-D-alanine + UMP | cytosol | 2.7.8.13 | WP_004053506.1 | -
UAGPT3: UDP-N-acetylglucosamine-N-acetylmuramyl-(pentapeptide)pyrophosphoryl-undecaprenol N-acetylglucosamine transferase | UDP-N-acetyl-D-glucosamine + Undecaprenyl-diphospho-N-acetylmuramoyl-L-alanyl-D-glutamyl-meso-2,6-diaminopimeloyl-D-alanyl-D-alanine → H+ + Undecaprenyl-diphospho-N-acetylmuramoyl-(N-acetylglucosamine)-L-ala-D-glu-meso-2,6-diaminopimeloyl-D-ala-D-ala + UDP | cytosol | 2.4.1.227 | WP_004058449.1 | -
FACOAL120t2pp: Fatty-acid-CoA ligase (dodecanoate transport via vectoral Co-A coupling) | ATP [cytosol] + Coenzyme A [cytosol] + Dodecanoate (n-C12:0) [periplasm] + H+ [periplasm] → AMP [cytosol] + Dodecanoyl-CoA (n-C12:0CoA) [cytosol] + H+ [cytosol] + Diphosphate [cytosol] | several | - | WP_004052941.1 | -
FACOAL140t2pp: Fatty-acid-CoA ligase (tetradecanoate transport via vectoral Co-A coupling) | ATP [cytosol] + Coenzyme A [cytosol] + H+ [periplasm] + Tetradecanoate (n-C14:0) [periplasm] → AMP [cytosol] + H+ [cytosol] + Diphosphate [cytosol] + Tetradecanoyl-CoA (n-C14:0CoA) [cytosol] | several | - | WP_004052941.1 | -
FACOAL141t2pp: Fatty-acid-CoA ligase (tetradecenoate transport via vectoral Co-A coupling) | ATP [cytosol] + Coenzyme A [cytosol] + H+ [periplasm] + Tetradecenoate (n-C14:1) [periplasm] → AMP [cytosol] + H+ [cytosol] + Diphosphate [cytosol] + Tetradecenoyl-CoA (n-C14:1CoA) [cytosol] | several | - | WP_004052941.1 | -
FACOAL160t2pp: Fatty-acid-CoA ligase (hexadecanoate transport via vectoral Co-A coupling) | ATP [cytosol] + Coenzyme A [cytosol] + H+ [periplasm] + Hexadecanoate (n-C16:0) [periplasm] → AMP [cytosol] + H+ [cytosol] + Palmitoyl-CoA (n-C16:0CoA) [cytosol] + Diphosphate [cytosol] | several | - | WP_004052941.1 | -
FACOAE160: Fatty-acid-CoA thioesterase (hexadecanoate) | H2O + Palmitoyl-CoA (n-C16:0CoA) → Coenzyme A + H+ + Hexadecanoate (n-C16:0) | cytosol | 3.1.2.22 | - | -
FACOAL161t2pp: Fatty-acid-CoA ligase (hexadecenoate transport via vectoral Co-A coupling) | ATP [cytosol] + Coenzyme A [cytosol] + H+ [periplasm] + Hexadecenoate (n-C16:1) [periplasm] → AMP [cytosol] + H+ [cytosol] + Hexadecenoyl-CoA (n-C16:1CoA) [cytosol] + Diphosphate [cytosol] | several | - | WP_004052941.1 | -
FACOAE161: Fatty-acid-CoA thioesterase (hexadecenoate) | H2O + Hexadecenoyl-CoA (n-C16:1CoA) → Coenzyme A + H+ + Hexadecenoate (n-C16:1) | cytosol | - | - | -
FACOAL180t2pp: Fatty-acid-CoA ligase (octadecanoate transport via vectoral Co-A coupling) | ATP [cytosol] + Coenzyme A [cytosol] + H+ [periplasm] + Octadecanoate (n-C18:0) [periplasm] → AMP [cytosol] + H+ [cytosol] + Diphosphate [cytosol] + Stearoyl-CoA (n-C18:0CoA) [cytosol] | several | - | WP_004052941.1 | -
FACOAE180: Fatty-acid-CoA thioesterase (octadecanoate) | H2O + Stearoyl-CoA (n-C18:0CoA) → Coenzyme A + H+ + Octadecanoate (n-C18:0) | cytosol | 3.1.2.2 | - | -
FACOAL181t2pp: Fatty-acid-CoA ligase (octadecenoate transport via vectoral Co-A coupling) | ATP [cytosol] + Coenzyme A [cytosol] + H+ [periplasm] + Octadecenoate (n-C18:1) [periplasm] → AMP [cytosol] + H+ [cytosol] + Octadecenoyl-CoA (n-C18:1CoA) [cytosol] + Diphosphate [cytosol] | several | - | WP_004052941.1 | -
FACOAL60t2pp: Fatty-acid-CoA ligase (hexanoate transport via vectoral Co-A coupling) | ATP [cytosol] + Coenzyme A [cytosol] + H+ [periplasm] + Hexanoate (n-C6:0) [periplasm] → AMP [cytosol] + H+ [cytosol] + Hexanoyl-CoA (n-C6:0CoA) [cytosol] + Diphosphate [cytosol] | several | - | WP_004052941.1 | -
FACOAL80t2pp: Fatty-acid-CoA ligase (octanoate transport via vectoral Co-A coupling) | ATP [cytosol] + Coenzyme A [cytosol] + H+ [periplasm] + Octanoate (n-C8:0) [periplasm] → AMP [cytosol] + H+ [cytosol] + Octanoyl-CoA (n-C8:0CoA) [cytosol] + Diphosphate [cytosol] | several | - | WP_004052941.1 | -
FACOAE80: Fatty-acid-CoA thioesterase (octanoate) | H2O + Octanoyl-CoA (n-C8:0CoA) → Coenzyme A + H+ + Octanoate (n-C8:0) | cytosol | - | - | -
G1PACT: Glucosamine-1-phosphate N-acetyltransferase | Acetyl-CoA + D-Glucosamine 1-phosphate → N-Acetyl-D-glucosamine 1-phosphate + Coenzyme A + H+ | cytosol | 2.3.1.157 | WP_004066585.1 | -
UAGDP: UDP-N-acetylglucosamine diphosphorylase | N-Acetyl-D-glucosamine 1-phosphate + H+ + UTP → Diphosphate + UDP-N-acetyl-D-glucosamine | cytosol | 2.7.7.23 | WP_004066585.1 | -
UAGCVT: UDP-N-acetylglucosamine 1-carboxyvinyltransferase | Phosphoenolpyruvate + UDP-N-acetyl-D-glucosamine → Phosphate + UDP-N-acetyl-3-O-(1-carboxyvinyl)-D-glucosamine | cytosol | 2.5.1.7 | WP_004065444.1 | -
UAPGR: UDP-N-acetylenolpyruvoylglucosamine reductase | H+ + Nicotinamide adenine dinucleotide phosphate - reduced + UDP-N-acetyl-3-O-(1-carboxyvinyl)-D-glucosamine → Nicotinamide adenine dinucleotide phosphate + UDP-N-acetylmuramate | cytosol | 1.3.1.98 | WP_040470508.1 | -
UAMAS: UDP-N-acetylmuramoyl-L-alanine synthetase | L-Alanine + ATP + UDP-N-acetylmuramate → ADP + H+ + Phosphate + UDP-N-acetylmuramoyl-L-alanine | cytosol | 6.3.2.8 | WP_004065420.1 | -
UAMAGS: UDP-N-acetylmuramoyl-L-alanyl-D-glutamate synthetase | ATP + D-Glutamate + UDP-N-acetylmuramoyl-L-alanine → ADP + H+ + Phosphate + UDP-N-acetylmuramoyl-L-alanyl-D-glutamate | cytosol | 6.3.2.9 | WP_004053505.1 | -
UAAGDS: UDP-N-acetylmuramoyl-L-alanyl-D-glutamyl-meso-2,6-diaminopimelate synthetase | Meso-2,6-Diaminoheptanedioate + ATP + UDP-N-acetylmuramoyl-L-alanyl-D-glutamate → ADP + H+ + Phosphate + UDP-N-acetylmuramoyl-L-alanyl-D-gamma-glutamyl-meso-2,6-diaminopimelate | cytosol | 6.3.2.13 | WP_004053812.1 | -
G1PCTYT: Alpha-D-glucose cytidylyltransferase | CTP + D-Glucose 1-phosphate + H+ ⇌ Diphosphate + CDP-glucose | cytosol | 2.7.7.33 | WP_004062302.1 | -
CDPGLC46DH: CDP glucose 4 6 dehydratase | CDP-glucose → H2O + CDP-4-dehydro-6-deoxy-D-glucose | cytosol | 4.2.1.45 | - | -
CDP4D6DGLCRx: CDP 4 dehydro 6 deoxyglucose reductase | H+ + Nicotinamide adenine dinucleotide - reduced + CDP-4-dehydro-6-deoxy-D-glucose → H2O + Nicotinamide adenine dinucleotide + CDP-4-dehydro-3-6-dideoxy-D-glucose | cytosol | - | - | -
CDPABEQS: CDP abequose synthase | H+ + Nicotinamide adenine dinucleotide - reduced + CDP-4-dehydro-3-6-dideoxy-D-glucose → Nicotinamide adenine dinucleotide + CDP-abequose | cytosol | - | - | -
G1PTT: Glucose-1-phosphate thymidylyltransferase | DTTP + D-Glucose 1-phosphate + H+ → DTDPglucose + Diphosphate | cytosol | 2.7.7.24 | WP_004052800.1 or WP_004062302.1 or WP_004063390.1 | -
TDPGDH: DTDPglucose 4,6-dehydratase | DTDPglucose → DTDP-4-dehydro-6-deoxy-D-glucose + H2O | cytosol | 4.2.1.46 | WP_004063697.1 or WP_004063946.1 or WP_004063955.1 or WP_004064245.1 or WP_004065474.1 or WP_040470122.1 | -
TDPDRE: DTDP-4-dehydrorhamnose 3,5-epimerase | DTDP-4-dehydro-6-deoxy-D-glucose → DTDP-4-dehydro-6-deoxy-L-mannose | cytosol | 5.1.3.13 | WP_004062306.1 or WP_004063392.1 | -
TDPDRR: DTDP-4-dehydrorhamnose reductase | DTDP-4-dehydro-6-deoxy-L-mannose + H+ + Nicotinamide adenine dinucleotide phosphate - reduced → DTDP-L-rhamnose + Nicotinamide adenine dinucleotide phosphate | cytosol | 1.1.1.133 | WP_004063384.1 | -
GF6PTA: Glutamine-fructose-6-phosphate transaminase | D-Fructose 6-phosphate + L-Glutamine → D-Glucosamine 6-phosphate + L-Glutamate | cytosol | 2.6.1.16 | WP_004054348.1 or WP_004061431.1 or WP_004063420.1 | -
PGAMT: Phosphoglucosamine mutase | D-Glucosamine 1-phosphate ⇌ D-Glucosamine 6-phosphate | cytosol | 5.4.2.10 | WP_004063381.1 | -
GLUR: Glutamate racemase | D-Glutamate ⇌ L-Glutamate | cytosol | 5.1.1.3 | WP_004064696.1 | -
MAN1PT2: Mannose-1-phosphate guanylyltransferase (GDP) | GDP + H+ + D-Mannose 1-phosphate → GDP-D-mannose + Phosphate | cytosol | 2.7.7.22 | WP_040470793.1 | -
GDPMNH: GDP-mannose mannosyl hydrolase | GDP-D-mannose + H2O → GDP + H+ + D-Mannose | cytosol | - | - | -
MDDCP5ex: Murein D,D-carboxypeptidase (murein5p3p) (periplasm) | H2O + Two linked disacharide pentapeptide and tripeptide murein units (uncrosslinked, middle of chain) → D-Alanine + Two linked disacharide tetrapeptide and tripeptide murein units (uncrosslinked, middle of chain) | extracellular space | 3.4.16.4 | WP_004053491.1 or WP_040468424.1 | -
MPTGex: Murein polymerizing transglycosylase | 2 Undecaprenyl-diphospho-N-acetylmuramoyl-(N-acetylglucosamine)-L-ala-D-glu-meso-2,6-diaminopimeloyl-D-ala-D-ala → 2 H+ + Two linked disacharide pentapeptide murein units (uncrosslinked, middle of chain) + 2 Undecaprenyl diphosphate | extracellular space | - | WP_004058964.1 | -
MCTP1Aex: Murein crosslinking transpeptidase 1A:(A2pm->D-ala) (periplasm) | Two linked disacharide pentapeptide murein units (uncrosslinked, middle of chain) → D-Alanine + Two disacharide linked murein units, pentapeptide crosslinked tetrapeptide (A2pm->D-ala) (middle of chain) | extracellular space | - | WP_004058964.1 | -
MDDCP1ex: Murein D,D-carboxypeptidase (murein5px4p) (periplasm) | H2O + Two disacharide linked murein units, pentapeptide crosslinked tetrapeptide (A2pm->D-ala) (middle of chain) → D-Alanine + Two disacharide linked murein units, tetrapeptide corsslinked tetrapeptide (A2pm->D-ala) (middle of chain) | extracellular space | 3.4.16.4 | WP_004053491.1 or WP_040468424.1 | -
MCTP1Bex: Murein crosslinking transpeptidase 1B:(A2pm->A2pm) (periplasm) | Two linked disacharide pentapeptide murein units (uncrosslinked, middle of chain) → D-Alanyl-D-alanine + Two disacharide linked murein units, pentapeptide corsslinked tripeptide (A2pm->A2pm) (middle of chain) | extracellular space | - | WP_004058964.1 | -
MDDCP3ex: Murein D,D-carboxypeptidase (murein5p5p) (periplasm) | H2O + Two linked disacharide pentapeptide murein units (uncrosslinked, middle of chain) → D-Alanine + Two linked disacharide pentapeptide and tetrapeptide murein units (uncrosslinked, middle of chain) | extracellular space | 3.4.16.4 | WP_004053491.1 or WP_040468424.1 | -
MDDCP4ex: Murein D,D-carboxypeptidase (murein5p4p) (periplasm) | H2O + Two linked disacharide pentapeptide and tetrapeptide murein units (uncrosslinked, middle of chain) → D-Alanine + Two linked disacharide tetrapeptide murein units (uncrosslinked, middle of chain) | extracellular space | 3.4.16.4 | WP_004053491.1 or WP_040468424.1 | -
MPTG2ex: Murein polymerizing transglycosylase 2 (three linked units) | Two linked disacharide pentapeptide murein units (uncrosslinked, middle of chain) + Undecaprenyl-diphospho-N-acetylmuramoyl-(N-acetylglucosamine)-L-ala-D-glu-meso-2,6-diaminopimeloyl-D-ala-D-ala → H+ + Three linked disacharide pentapeptide murein units (uncrosslinked, middle of chain) + Undecaprenyl diphosphate | extracellular space | - | WP_004058964.1 | -
MCTP2Aex: Murein crosslinking transpeptidase 1A:(A2pm->D-ala) (periplasm) | Three linked disacharide pentapeptide murein units (uncrosslinked, middle of chain) → 2 D-Alanine + Three disacharide linked murein units (pentapeptide crosslinked tetrapeptide (A2pm->D-ala) tetrapeptide corsslinked tetrapeptide (A2pm->D-ala)) (middle of chain) | extracellular space | - | WP_004058964.1 | -
MDDCP2ex: Murein D,D-carboxypeptidase (murein5px4px4p) (periplasm) | H2O + Three disacharide linked murein units (pentapeptide crosslinked tetrapeptide (A2pm->D-ala) tetrapeptide corsslinked tetrapeptide (A2pm->D-ala)) (middle of chain) → D-Alanine + Three disacharide linked murein units (tetrapeptide crosslinked tetrapeptide (A2pm->D-ala) & tetrapeptide corsslinked tetrapeptide (A2pm->D-ala)) (middle of chain) | extracellular space | 3.4.16.4 | WP_004053491.1 or WP_040468424.1 | -
UDCPDPex: Undecaprenyl-diphosphatase (periplasm) | H2O + Undecaprenyl diphosphate → H+ + Phosphate + Undecaprenyl phosphate | extracellular space | - | WP_004052863.1 | -
OACT: O-antigen Acetyl-Transferase | Acetyl-CoA + Undecaprenyl diphosphate galactose-rhamnose-mannose-abequose → Coenzyme A + Undecaprenyl diphosphate galactose-rhamnose-mannose-abequose-acetyl | cytosol | - | - | -
UDCPDP: Undecaprenyl-diphosphatase | H2O + Undecaprenyl diphosphate → H+ + Phosphate + Undecaprenyl phosphate | cytosol | - | WP_004052863.1 or WP_004061395.1 or WP_083917219.1 | -
UDPGD: UDPglucose 6-dehydrogenase | H2O + 2 Nicotinamide adenine dinucleotide + UDPglucose → 3 H+ + 2 Nicotinamide adenine dinucleotide - reduced + UDP-D-glucuronate | cytosol | 1.1.1.22 | WP_004061829.1 | -